Lysine biosynthesis in Sneathia amnii SN35
Subsystem of EMBL GEMs Sneathia amnii SN35, a genome-scale metabolic model of Sneathia amnii SN35. It holds 3 reactions and 2 genes.
The model file names no subsystems; reactions are grouped by the subsystem or pathway that their identifiers have in BiGG, VMH, KEGG or MetaCyc, so a group may be only a fragment of its pathway.

reaction | equation | compartment | EC | gene rule | PMID
L-2,3,4,5-tetrahydrodipicolinate N2-acetyltransferase | Acetyl-CoA + H2O + 2,3,4,5-Tetrahydrodipicolinate → CoA + N-Acetyl-L-2-amino-6-oxopimelate | cytosol | 2.3.1.89 | dapD [WP_046328310_1] | -
E N-acetyl-L,L-diaminopimelate aminotransferase | L-Glutamate + N-Acetyl-L-2-amino-6-oxopimelate ⇌ 2-Oxoglutarate + N6-Acetyl-LL-2,6-diaminoheptanedioate | cytosol | 2.6.1.- | - | -
N-acetyl-L,L-diaminopimelate deacetylase | H2O + N6-Acetyl-LL-2,6-diaminoheptanedioate ⇌ LL-2,6-Diaminoheptanedioate + Acetate | cytosol | 3.5.1.47 | WP_084710344.1 | -

Genes: WP_084710344.1, dapD